Tetrahydromonapterin Biosynthesis (SMP0471152)

Organism: Dyadobacter beijingensis DSM 21582
Category: Metabolite Pathway / Metabolic
Propagated by homology from SMP0002057

Summary
This pathway demonstrates the biosynthesis of tetrahydromonapterin in E.coli. However, it is still unclear about biological role of tetrahydromonapterin. GTP cyclohydrolase 1 generates formic acid and 7,8-dihydroneopterin 3'-triphosphate with cofactor GTP and water. 7,8-dihydroneopterin 3'-triphosphate is converted to dihydromonapterin-triphosphate by d-erythro-7,8-dihydroneopterin triphosphate epimerase (folX). Later, dihydromonapterin-triphosphate is hydroxylated to dihydromethysticin, and eventually form tetrahydromonapterin via dihydromonapterin reductase (folM) with cofactor NADPH.